Phenylpropanoid biosynthesis in Serratia marcescens FGI94
Subsystem of Path2Models BMID000000142435, a genome-scale metabolic model of Serratia marcescens FGI94. It holds 4 reactions and 2 genes.
The model assigns no subsystems; reactions are grouped by the KEGG pathway of their KEGG reaction, so a group may be only a fragment of its pathway. Arrows are two-way because the pipeline did not curate directions.

- 4-hydroxycinnamyl alcohol ⇌ p-hydroxyphenyl lignin in the intracellular. Donor:hydrogen-peroxide oxidoreductase (EC 1.11.1.21, 1.11.1.7), encoded by D781_2005.
- coniferol ⇌ guaiacyl lignin in the intracellular. Donor:hydrogen-peroxide oxidoreductase (EC 1.11.1.21, 1.11.1.7), encoded by D781_2005.
- sinapyl alcohol ⇌ syringal lignin in the intracellular. Donor:hydrogen-peroxide oxidoreductase (EC 1.11.1.21, 1.11.1.7), encoded by D781_2005.
- H2O + cis-beta-D-glucosyl-2-hydroxycinnamate ⇌ cis-2-coumarate + D-glucopyranose in the intracellular. beta-D-Glucosyl-2-coumarinate glucohydrolase (EC 3.2.1.21), encoded by D781_1291.